One subsystem of Cecum.out.p_ctg.gfa.seq.fa.len.circular.fa.085 (ParkinsonLab/ChickenGIT_modeling), a genome-scale metabolic model of an organism or community that the file does not name: 24 reactions and 3 genes.

1. 2,5-dioxopentanoate:NADP+ 5-oxidoreductase, EC 1.2.1.26
   H2O + NADP + 2,5-Dioxopentanoate <=> 2 H+ + NADPH + 2-Oxoglutarate  (cytosol)
   Genes: Cecum_out_p_ctg_gfa_seq_fa_len_circular__917485_916121

2. Acetaldehyde:NAD+ oxidoreductase, EC 1.2.1.3, 1.1.1.70
   H2O + NAD + Acetaldehyde => 2 H+ + NADH + Acetate  (cytosol)
   Genes: Cecum_out_p_ctg_gfa_seq_fa_len_circular__917479_916061

3. 3-aminopropanal:NAD+ oxidoreductase, EC 1.2.1.19, 1.5.1.35
   2 H+ + NADH + beta-Alanine <=> H2O + NAD + 3-Aminopropanal  (cytosol)
   Genes: Cecum_out_p_ctg_gfa_seq_fa_len_circular__917470_916046

4. D-Glyceraldehyde:NAD+ oxidoreductase, EC 1.2.1.3, 1.1.1.70
   H2O + NAD + D-Glyceraldehyde => 2 H+ + NADH + Glycerate  (cytosol)
   Genes: Cecum_out_p_ctg_gfa_seq_fa_len_circular__917479_916061

5. 4-Aminobutyraldehyde:NAD+ oxidoreductase, EC 1.2.1.3, 1.1.1.70
   H2O + NADP + 4-Aminobutanal => 2 H+ + NADPH + GABA  (cytosol)
   Genes: Cecum_out_p_ctg_gfa_seq_fa_len_circular__917479_916061

6. 4-aminobutanal:NAD+ 1-oxidoreductase, EC 1.2.1.19, 1.5.1.35
   H2O + NAD + 4-Aminobutanal => 2 H+ + NADH + GABA  (cytosol)
   Genes: Cecum_out_p_ctg_gfa_seq_fa_len_circular__917470_916046

7. Indole-3-acetaldehyde:NAD+ oxidoreductase, EC 1.2.1.3, 1.1.1.70
   H2O + NAD + Indoleacetaldehyde <=> 2 H+ + NADH + Indoleacetate  (cytosol)
   Genes: Cecum_out_p_ctg_gfa_seq_fa_len_circular__917479_916061

8. 4-Hydroxyphenylacetaldehyde:NAD+ oxidoreductase, EC 1.2.1.53
   H2O + NAD + 4-Hydroxyphenylacetaldehyde <=> 2 H+ + NADH + 4-Hydroxyphenylacetate  (cytosol)
   Genes: Cecum_out_p_ctg_gfa_seq_fa_len_circular__917470_916046

9. 2-Propyn-1-al:NAD+ oxidoreductase, EC 1.2.1.3, 1.1.1.70
   H2O + NAD + 2-Propyn-1-al <=> 2 H+ + NADH + Propynoate  (cytosol)
   Genes: Cecum_out_p_ctg_gfa_seq_fa_len_circular__917479_916061

10. D-Glucuronolactone:NAD+ oxidoreductase, EC 1.2.1.3, 1.1.1.70
   2 H2O + NAD + Glucurone => 3 H+ + NADH + D-Glucarate  (cytosol)
   Genes: Cecum_out_p_ctg_gfa_seq_fa_len_circular__917479_916061

11. 4-Trimethylammoniobutanal:NAD+ 1-oxidoreductase, EC 1.2.1.3, 1.1.1.70
   H2O + NAD + 4-Trimethylammoniobutanal <=> 2 H+ + NADH + gamma-butyrobetaine  (cytosol)
   Genes: Cecum_out_p_ctg_gfa_seq_fa_len_circular__917479_916061

12. 3,4-Dihydroxyphenylacetaldehyde:NAD+ oxidoreductase, EC 1.2.1.29
   H2O + NAD + Protocatechuatealdehyde <=> 2 H+ + NADH + Homoprotocatechuate  (cytosol)
   Genes: Cecum_out_p_ctg_gfa_seq_fa_len_circular__917479_916061

13. (S)-Methylmalonate semialdehyde:NAD+ oxidoreductase, EC 1.2.1.3, 1.1.1.70
   H2O + NAD + 3-Oxo-2-methylpropanoate <=> 2 H+ + NADH + Methylmalonate  (cytosol)
   Genes: Cecum_out_p_ctg_gfa_seq_fa_len_circular__917479_916061

14. Imidazole acetaldehyde:NAD+ oxidoreductase, EC 1.2.1.3, 1.1.1.70
   H2O + NAD + Imidazole acetaldehyde <=> 2 H+ + NADH + 4-Imidazoleacetate  (cytosol)
   Genes: Cecum_out_p_ctg_gfa_seq_fa_len_circular__917479_916061

15. 3alpha,7alpha-Dihydroxy-5beta-cholestan-26-al:NAD+ oxidoreductase, EC 1.2.1.3, 1.1.1.70
   H2O + NAD + 3alpha,7alpha-Dihydroxy-5beta-cholestan-26-al <=> 2 H+ + NADH + 3alpha,7alpha-Dihydroxy-5beta-cholestanate  (cytosol)
   Genes: Cecum_out_p_ctg_gfa_seq_fa_len_circular__917479_916061

16. 3,4-Dihydroxymandelaldehyde:NAD+ oxidoreductase, EC 1.2.1.3, 1.1.1.70
   H2O + NAD + 3,4-Dihydroxymandelaldehyde <=> 2 H+ + NADH + Dihydroxymandelic acid  (cytosol)
   Genes: Cecum_out_p_ctg_gfa_seq_fa_len_circular__917479_916061

17. 3-Methoxy-4-hydroxyphenylglycolaldehyde:NAD+ oxidoreductase, EC 1.2.1.3, 1.1.1.70
   H2O + NAD + 3-Methoxy-4-hydroxyphenylglycolaldehyde <=> 2 H+ + NADH + Vanillylmandelic acid  (cytosol)
   Genes: Cecum_out_p_ctg_gfa_seq_fa_len_circular__917479_916061

18. 5-Hydroxyindoleacetaldehyde:NAD+ oxidoreductase, EC 1.2.1.3, 1.1.1.70
   H2O + NAD + 5-Hydroxyindoleacetaldehyde <=> 2 H+ + NADH + 5-Hydroxyindoleacetate  (cytosol)
   Genes: Cecum_out_p_ctg_gfa_seq_fa_len_circular__917479_916061

19. N4-Acetylaminobutanal:NAD+ oxidoreductase, EC 1.2.1.3, 1.1.1.70
   H2O + NAD + N4-Acetylaminobutanal <=> 2 H+ + NADH + 4-Acetamidobutanoate  (cytosol)
   Genes: Cecum_out_p_ctg_gfa_seq_fa_len_circular__917479_916061

20. Chloroacetaldehyde:NAD+ oxidoreductase, EC 1.2.1.3, 1.1.1.70
   H2O + NAD + 2-Chloroethanal <=> 2 H+ + NADH + Chloroacetic acid  (cytosol)
   Genes: Cecum_out_p_ctg_gfa_seq_fa_len_circular__917479_916061

21. Aldehyde:NAD+ oxidoreductase, EC 1.2.1.3, 1.1.1.70
   H2O + NAD + Perillaldehyde <=> 2 H+ + NADH + Perillic acid  (cytosol)
   Genes: Cecum_out_p_ctg_gfa_seq_fa_len_circular__917479_916061

22. 1-octanal dehydrogenase (NAD+), EC 1.2.1.3, 1.1.1.70
   H2O + NAD + octanal <=> 2 H+ + NADH + octanoate  (cytosol)
   Genes: Cecum_out_p_ctg_gfa_seq_fa_len_circular__917479_916061

23. fatty aldehyde dehydrogenase, EC 1.2.1.3, 1.1.1.70
   H2O + NAD + 1-Octanal <=> 2 H+ + NADH + octanoate  (cytosol)
   Genes: Cecum_out_p_ctg_gfa_seq_fa_len_circular__917479_916061

24. 3-Butyn-1-al:NAD+ oxidoreductase, EC 1.2.1.3, 1.1.1.70
   H2O + NAD + 3-Butyn-1-al <=> 2 H+ + NADH + 3-Butynoate  (cytosol)
   Genes: Cecum_out_p_ctg_gfa_seq_fa_len_circular__917479_916061

Subsystem: aromatic biogenic amine degradation (bacteria)